Cardiolipin Biosynthesis CL(i-12:0/a-13:0/i-21:0/a-17:0)[rac] (SMP0357351)

Organism: Homo sapiens
Category: Metabolite Pathway / Metabolic

Reactions among these elements
1. Dihydroxyacetone phosphate + NADH => Glycerol 3-phosphate + NAD; enzyme: Glycerol-3-phosphate dehydrogenase [NAD(+)], cytoplasmic (GPD1)
2. Isododecanoyl-CoA + Glycerol 3-phosphate => Coenzyme A + LysoPA(i-12:0/0:0); enzyme: Glycerol-3-phosphate acyltransferase (GPAM)
3. LysoPA(i-12:0/0:0) + Anteisotridecanoyl-CoA => PA(i-12:0/a-13:0) + Coenzyme A; enzyme: 1-Acyl-sn-glycerol-3-phosphate acyltransferase epsilon (AGPAT5)
4. Cytidine triphosphate + PA(i-12:0/a-13:0) => Pyrophosphate + CDP-DG(i-12:0/a-13:0); enzyme: Phosphatidate cytidylyltransferase 2 (CDS2)
5. CDP-DG(i-12:0/a-13:0) + Glycerol 3-phosphate => PGP(i-12:0/a-13:0) + Cytidine monophosphate; enzyme: CDP-diacylglycerol--glycerol-3-phosphate 3-phosphatidyltransferase, mitochondrial (PGS1)

Proteins
Glycerol-3-phosphate dehydrogenase [NAD(+)], cytoplasmic (GPD1, P21695); 1-Acyl-sn-glycerol-3-phosphate acyltransferase epsilon (AGPAT5, Q9NUQ2); Phosphatidate cytidylyltransferase 2 (CDS2, O95674); CDP-diacylglycerol--glycerol-3-phosphate 3-phosphatidyltransferase, mitochondrial (PGS1, Q32NB8); Phosphatidylglycerophosphatase and protein-tyrosine phosphatase 1 (PTPMT1, Q8WUK0); Cardiolipin synthase (CRLS1, Q9UJA2); Glycerol-3-phosphate acyltransferase

Genes in the diagram
GPAM

Metabolites
Anteisotridecanoyl-CoA; CDP-DG(i-12:0/a-13:0); CDP-DG(i-21:0/a-17:0); Coenzyme A; Cytidine monophosphate; Cytidine triphosphate; Dihydroxyacetone phosphate; Glycerol 3-phosphate; Hydrogen Ion; Isododecanoyl-CoA; LysoPA(i-12:0/0:0); NAD; NADH; PA(i-12:0/a-13:0); PG(16:0/16:0); PGP(i-12:0/a-13:0); Phosphate; Pyrophosphate; Water

Summary
Cardiolipin (CL) is an important component of the inner mitochondrial membrane where it constitutes about 20% of the total lipid composition. It is essential for the optimal function of numerous enzymes that are involved in mitochondrial energy metabolism (Wikipedia). Cardiolipin biosynthesis occurs mainly in the mitochondria, but there also exists an alternative synthesis route for CDP-diacylglycerol that takes place in the endoplasmic reticulum. This second route may supplement this pathway. All membrane-localized enzymes are coloured dark green in the image. First, dihydroxyacetone phosphate (or glycerone phosphate) from glycolysis is used by the cytosolic enzyme glycerol-3-phosphate dehydrogenase [NAD(+)] to synthesize sn-glycerol 3-phosphate. Second, the mitochondrial outer membrane enzyme glycerol-3-phosphate acyltransferase esterifies an acyl-group to the sn-1 position of sn-glycerol 3-phosphate to form 1-acyl-sn-glycerol 3-phosphate (lysophosphatidic acid or LPA). Third, the enzyme 1-acyl-sn-glycerol-3-phosphate acyltransferase converts LPA into phosphatidic acid (PA or 1,2-diacyl-sn-glycerol 3-phosphate) by esterifying an acyl-group to the sn-2 position of the glycerol backbone. PA is then transferred to the inner mitochondrial membrane to continue cardiolipin synthesis. Fourth, magnesium-dependent phosphatidate cytidylyltransferase catalyzes the conversion of PA into CDP-diacylglycerol. Fifth, CDP-diacylglycerol--glycerol-3-phosphate 3-phosphatidyltransferase synthesizes phosphatidylglycerophosphate (PGP). Sixth, phosphatidylglycerophosphatase and protein-tyrosine phosphatase dephosphorylates PGP to form phosphatidylglycerol (PG). Last, cardiolipin synthase catalyzes the synthesis of cardiolipin by transferring a phosphatidyl group from a second CDP-diacylglycerol to PG. It requires a divalent metal cation cofactor.

References
PMID 16678169, PMID 21173190, PMID 22409430, PMID 18238778, PMID 16460752, PMID 24549054, PMID 7772607, PMID 14702039, PMID 17974005